One subsystem of Lactobacillus plantarum strain Nizo2485 (Tjmoutinho/Lactobacillus), a genome-scale metabolic model of Lactiplantibacillus plantarum: 13 reactions and 21 genes.
The model file names no subsystems; reactions are grouped by the subsystem or pathway that their identifiers have in BiGG, VMH, KEGG or MetaCyc, so a group may be only a fragment of its pathway.

- ATP + D-Ribose ⇌ ADP + H+ + ribose-5-phosphate in the cytosol. ATP:D-ribose 5-phosphotransferase (EC 2.7.1.15), encoded by 1590_._204_._peg_._1648 or 1590_._204_._peg_._2717.
- ATP + ribose-5-phosphate ⇌ AMP + H+ + PRPP in the cytosol. ATP:D-ribose-5-phosphate diphosphotransferase (EC 2.7.6.1), encoded by 1590_._204_._peg_._3272 or 1590_._204_._peg_._744.
- Glyceraldehyde3-phosphate + Sedoheptulose7-phosphate ⇌ ribose-5-phosphate + D-Xylulose5-phosphate in the cytosol. Sedoheptulose-7-phosphate:D-glyceraldehyde-3-phosphate glycolaldehyde transferase (EC 2.2.1.1), encoded by 1590_._204_._peg_._1543 or 1590_._204_._peg_._1887.
- Ribose 1-phosphate ⇌ ribose-5-phosphate in the cytosol. D-Ribose 1,5-phosphomutase (EC 5.4.2.2, 5.4.2.7), encoded by 1590_._204_._peg_._1702 or 1590_._204_._peg_._2460.
- D-Ribulose5-phosphate ⇌ D-Xylulose5-phosphate in the cytosol. D-Ribulose-5-phosphate 3-epimerase (EC 5.1.3.1), encoded by 1590_._204_._peg_._1545 or 1590_._204_._peg_._447.
- Phosphate + D-Xylulose5-phosphate → H2O + Glyceraldehyde3-phosphate + Acetylphosphate in the cytosol. D-Xylulose 5-phosphate D-glyceraldehyde-3-phosphate-lyase (adding phosphate; acetyl-phosphate-forming) (EC 4.1.2.22, 4.1.2.9), encoded by 1590_._204_._peg_._1556 or 1590_._204_._peg_._2999.
- Glyceraldehyde3-phosphate + Sedoheptulose7-phosphate ⇌ D-fructose-6-phosphate + D-Erythrose4-phosphate in the cytosol. sedoheptulose-7-phosphate:D-glyceraldehyde-3-phosphate glyceronetransferase (EC 2.2.1.2), encoded by 1590_._204_._peg_._1544 or 1590_._204_._peg_._1608 or 1590_._204_._peg_._3042.
- ATP + 2-keto-3-deoxygluconate ⇌ ADP + H+ + 2-Keto-3-deoxy-6-phosphogluconate in the cytosol. ATP:2-dehydro-3-deoxy-D-gluconate 6-phosphotransferase (EC 2.7.1.178, 2.7.1.45), encoded by 1590_._204_._peg_._2421.
- ADP + H+ + deoxyribose-5-phosphate ⇌ ATP + Thyminose in the cytosol. Deoxyribokinase (EC 2.7.1.15), encoded by 1590_._204_._peg_._1648 or 1590_._204_._peg_._2717.
- ATP + GLCN ⇌ ADP + H+ + 6-Phospho-D-gluconate in the cytosol. ATP:D-Gluconate 6-phosphotransferase (EC 2.7.1.12), encoded by 1590_._204_._peg_._3205 or 1590_._204_._peg_._3205.
- NADP + 6-Phospho-D-gluconate → NADPH + CO2 + D-Ribulose5-phosphate in the cytosol. 6-Phospho-D-gluconate:NADP+ 2-oxidoreductase (decarboxylating) (EC 1.1.1.351, 1.1.1.44), encoded by 1590_._204_._peg_._3206 or 1590_._204_._peg_._520.
- NADP + beta-D-Glucose 6-phosphate ⇌ NADPH + H+ + 6-phospho-D-glucono-1-5-lactone in the cytosol. beta-D-Glucose-6-phosphate:NADP+ 1-oxoreductase (EC 1.1.1.49), encoded by 1590_._204_._peg_._2980.
- H2O + 6-phospho-D-glucono-1-5-lactone → H+ + 6-Phospho-D-gluconate in the cytosol. 6-Phospho-D-glucono-1,5-lactone lactonohydrolase (EC 3.1.1.31), encoded by 1590_._204_._peg_._1757.

Subsystem: Pentose phosphate pathway